AGORA2 Enterococcus faecium LCT EF128: Galactose metabolism
Organism: Enterococcus faecium LCT EF128
13 reactions and 21 genes.

1. 6-phospho-beta-galactosidase, EC 3.2.1.85
   H2O + Lactose 6-phosphate <-> 6-Phospho-D-galactose + D-glucose  (cytosol)

2. 6-phospho-beta-galactosidase, EC 3.2.1.85
   H2O + Lactose 6-phosphate <-> 6-Phospho-D-galactose + beta D-glucose  (cytosol)
   Genes: (lacG [WP_002288636.1] or Y7G_RS0100355) or E6A31_RS00165 [WP_002288633.1]

3. galactose-6-phosphate isomerase, EC 5.3.1.26
   6-Phospho-D-galactose <-> D-Tagatose 6-phosphate  (cytosol)
   Genes: Y7G_RS0110480 or araA [WP_002287282.1]

4. 6-Phospho-beta-D-galactoside 6-phosphogalactohydrolase
   6-Phospho-beta-D-galactoside + H2O <-> 6-Phospho-D-galactose + H+ + alcohol  (cytosol)
   Genes: E6A31_RS00165 [WP_002288633.1]

5. 3-Ketolactose galactohydrolase
   3-Ketolactose + H2O <-> 3-Keto-beta-D-galactose + beta D-glucose  (cytosol)
   Genes: E6A31_RS07475 [WP_002289516.1]

6. b-galactosidase, EC 3.2.1.23
   H2O + Lactose -> D-Galactose + D-glucose  (cytosol)
   Genes: (WP_002333053.1 or Y7G_RS0105360) or E6A31_RS07475 [WP_002289516.1] or Y7G_RS0105365 or E6A31_RS07475 [WP_002289516.1]

7. Galactokinase, EC 2.7.1.6
   ATP + D-Galactose -> ADP + D-galactopyranose 1-phosphate + H+  (cytosol)
   Genes: E6A31_RS02120 [WP_002286858.1] or Y7G_RS0102345

8. Galactose-1-Phosphate Uridylyltransferase, EC 2.7.7.10, 2.7.7.64
   D-galactopyranose 1-phosphate + H+ + UTP <-> Diphosphate + UDP-D-galactose(2-)  (cytosol)
   Genes: Y7G_RS0104870 or galT [WP_002293895.1]

9. UDPglucose 4-Epimerase, EC 5.1.3.2
   UDPglucose <-> UDP-D-galactose(2-)  (cytosol)
   Genes: WP_002289187.1 or Y7G_RS0104865 or Y7G_RS0108930

10. UDPglucose-Hexose-1-Phosphate Uridylyltransferase, EC 2.7.7.12
   D-galactopyranose 1-phosphate + UDPglucose <-> D-Glucose 1-phosphate + UDP-D-galactose(2-)  (cytosol)

11. UTP-Glucose-1-Phosphate Uridylyltransferase, EC 2.7.7.9
   D-Glucose 1-phosphate + H+ + UTP <-> Diphosphate + UDPglucose  (cytosol)
   Genes: galU [WP_002287122.1] or Y7G_RS0103925 or Y7G_RS0110035 or galU [WP_002289574.1]

12. 1,4-Lactone hydroxyacylhydrolase
   1,4-Lactone + H2O <-> 4-Hydroxyacid + H+  (cytosol)
   Genes: pth [WP_002287401.1]

13. Tagatose-bisphosphate aldolase, EC 4.1.2.40
   D-Tagatose 1,6-biphosphate <-> Dihydroxyacetone phosphate + Glyceraldehyde 3-phosphate  (cytosol)
   Genes: Y7G_RS0104195

Genes: lacG, Y7G_RS0100355, E6A31_RS00165, Y7G_RS0110480, araA, E6A31_RS02120, Y7G_RS0102345, Y7G_RS0104870, galT, galU, Y7G_RS0103925, Y7G_RS0110035, E6A31_RS07475, WP_002333053.1, Y7G_RS0105360, Y7G_RS0105365, pth, Y7G_RS0104195, WP_002289187.1, Y7G_RS0104865, Y7G_RS0108930